AGORA 1.03 Aerococcus viridans ATCC 11563: Ubiquinone and other terpenoid-quinone biosynthesis
Organism: Aerococcus viridans ATCC 11563
5 reactions.

1. 2-octaprenyl-6-methoxyphenol hydroxylase (anaerobic)
   2-Octaprenyl-6-methoxyphenol + 2 ATP + 3 H2O + NAD+ → 2-Octaprenyl-6-methoxy-1,4-benzoquinol + 2 ADP + 3 H+ + NADH + 2 phosphate  (cytosol)

2. 2-Octaprenyl-6-methoxy-benzoquinol methylase, EC 2.1.1.201
   2-Octaprenyl-6-methoxy-1,4-benzoquinol + S-Adenosyl-L-methionine → 2-Octaprenyl-3-methyl-6-methoxy- 1,4-benzoquinol + S-Adenosyl-L-homocysteine + H+  (cytosol)

3. 2-Octaprenyl-3-methyl-6-methoxy-1,4-benzoquinol hydroxylase (anaerobic)
   2-Octaprenyl-3-methyl-6-methoxy- 1,4-benzoquinol + 2 ATP + 3 H2O + NAD+ → 2-Octaprenyl-3-methyl-5-hydroxy-6-methoxy-1,4-benzoquinol + 2 ADP + 3 H+ + NADH + 2 phosphate  (cytosol)

4. 3-Dimethylubiquinonol 3-methyltransferase, EC 2.1.1.64
   2-Octaprenyl-3-methyl-5-hydroxy-6-methoxy-1,4-benzoquinol + S-Adenosyl-L-methionine → S-Adenosyl-L-homocysteine + H+ + Ubiquinol-8  (cytosol)

5. 2-Octaprenylphenol hydroxylase (anaerobic)
   2-Octaprenylphenol + 2 ATP + 3 H2O + NAD+ → 2-Octaprenyl-6-hydroxyphenol + 2 ADP + 3 H+ + NADH + 2 phosphate  (cytosol)